De Novo Triacylglycerol Biosynthesis TG(18:0/18:3(6Z,9Z,12Z)/18:4(6Z,9Z,12Z,15Z)) (SMP0089907, PW090927)

Organism: Rattus norvegicus
Category: Metabolic

Summary:
A triglyceride (TG, triacylglycerol, TAG, or triacylglyceride) is an ester derived from glycerol and three fatty acids. Triglycerides are the main constituents of body fat in humans and other animals, as well as vegetable fat. They are also present in the blood to enable the bidirectional transference of adipose fat and blood glucose from the liver, and are a major component of human skin oils (Wikipedia). De novo biosynthesis of triglycerides is also known as the phosphatidic acid pathway, and it is mainly associated with the liver and adipose tissue. All membrane-localized enzymes are coloured dark green in the image. First, dihydroxyacetone phosphate (or glycerone phosphate) from glycolysis is used by the cytosolic enzyme glycerol-3-phosphate dehydrogenase [NAD(+)] to synthesize sn-glycerol 3-phosphate. Second, the mitochondrial outer membrane enzyme glycerol-3-phosphate acyltransferase esterifies an acyl-group to the sn-1 position of sn-glycerol 3-phosphate to form 1-acyl-sn-glycerol 3-phosphate (lysophosphatidic acid or LPA). The next three steps are localized to the endoplasmic reticulum membrane. The enzyme 1-acyl-sn-glycerol-3-phosphate acyltransferase converts LPA into phosphatidic acid (1,2-diacyl-sn-glycerol 3-phosphate) by esterifying an acyl-group to the sn-2 position of the glycerol backbone. Next, magnesium-dependent phosphatidate phosphatase catalyzes the conversion of phosphatidic acid into diacylglycerol. Last, the enzyme diacylglycerol O-acyltransferase synthesizes triacylglycerol from diacylglycerol and a fatty acyl-CoA.

Reactions:
1. NADH + Dihydroxyacetone phosphate + Hydrogen Ion => NAD + Glycerol 3-phosphate; enzyme: Glycerol-3-phosphate dehydrogenase [NAD(+)], cytoplasmic (Gpd1l)
2. Stearoyl-CoA + Glycerol 3-phosphate => Coenzyme A + LPA(18:0/0:0); enzyme: Glycerol-3-phosphate acyltransferase 2, mitochondrial (Gpat2)
3. Transport: LPA(18:0/0:0) [Mitochondrial Outer Membrane] => LPA(18:0/0:0) [Endoplasmic Reticulum Membrane]
4. LPA(18:0/0:0) + gamma-Linolenoyl-CoA => Coenzyme A + PA(18:0/18:3(6Z,9Z,12Z)); enzyme: 1-acylglycerol-3-phosphate O-acyltransferase 1
5. PA(18:0/18:3(6Z,9Z,12Z)) + Water => DG(18:0/18:3(6Z,9Z,12Z)/0:0) + Phosphate; enzyme: Lipin 2
6. DG(18:0/18:3(6Z,9Z,12Z)/0:0) + Stearidonoyl-CoA => Coenzyme A + TG(18:0/18:3(6Z,9Z,12Z)/18:4(6Z,9Z,12Z,15Z)); enzyme: Diacylglycerol O-acyltransferase (Dgat1)

Linked pathways:
Glycolysis via Dihydroxyacetone phosphate

Proteins:
Glycerol-3-phosphate dehydrogenase [NAD(+)] (Gpd1l, D3ZAP9); Glycerol-3-phosphate acyltransferase 2, mitochondrial (Gpat2, D3ZI76); 1-acylglycerol-3-phosphate O-acyltransferase 1; Lipin 2; Diacylglycerol O-acyltransferase 1 (Dgat1, Q9ERM3)

Metabolites:
Coenzyme A; DG(18:0/18:3(6Z,9Z,12Z)/0:0); Dihydroxyacetone phosphate; Glycerol 3-phosphate; Hydrogen Ion; LPA(18:0/0:0); NAD; NADH; PA(18:0/18:3(6Z,9Z,12Z)); Phosphate; Stearidonoyl-CoA; Stearoyl-CoA; TG(18:0/18:3(6Z,9Z,12Z)/18:4(6Z,9Z,12Z,15Z)); Water; gamma-Linolenoyl-CoA